One subsystem of Published model iMM1415, a genome-scale metabolic model of Mus musculus: 31 reactions and 18 genes.
The model file names no subsystems; reactions are grouped by the subsystem or pathway that their identifiers have in BiGG, VMH, KEGG or MetaCyc, so a group may be only a fragment of its pathway.

- 4 4 dimethylzymosterol C29H48O + 3 H+ + 3 NADPH + 3 O2 -> 4 Methylzymosterol intermediate 1 C29H46O3 + 4 H2O + 3 NADP+ in the endoplasmic reticulum. C-4 sterol methyl oxidase (4,4-dimethylzymosterol), encoded by Msmo1.
- 4 Methylzymosterol intermediate 1 C29H46O3 + NADP+ -> 4 Methylzymosterol intermediate 2 C28H44O + CO2 + H+ + NADPH in the endoplasmic reticulum. C-3 sterol dehydrogenase (4-methylzymosterol), encoded by Nsdhl.
- 4 Methylzymosterol intermediate 2 C28H44O + NADP+ + O2 -> CO2 + H+ + NADPH + Zymosterol intermediate 2 C27H42O in the endoplasmic reticulum. C-4 methyl sterol oxidase, encoded by Nsdhl.
- H+ + NADPH + Zymosterol intermediate 2 C27H42O -> NADP+ + Zymosterol C27H44O in the endoplasmic reticulum. C-3 sterol keto reductase (zymosterol), encoded by Hsd17b4.
- FADH2 + Zymosterol C27H44O -> FAD + 5alpha-cholest-8-en-3beta-ol in the endoplasmic reticulum. 24-dehydrocholesterol reductase [Precursor], encoded by Dhcr24.
- 5alpha-cholest-8-en-3beta-ol -> 5alpha-Cholest-7-en-3beta-ol in the endoplasmic reticulum. 3-beta-hydroxysteroid-delta(8),delta(7)-isomerase (EC 5.3.3.5), encoded by Ebp.
- H+ + 5alpha-Cholest-7-en-3beta-ol + NADPH + O2 -> Cholesta-5,7-dien-3beta-ol + 2 H2O + NADP+ in the endoplasmic reticulum. Lathosterol oxidase (EC 1.14.21.6), encoded by Sc5d.
- Cholesta-5,7-dien-3beta-ol + H+ + NADPH -> Chsterol c + NADP+ in the endoplasmic reticulum. 7-dehydrocholesterol reductase (EC 1.3.1.21), encoded by Dhcr7.
- R group 1 Coenzyme A homo sapiens + Chsterol c -> CoA + Cholesterol ester in the endoplasmic reticulum. Sterol O-acyltransferase (acyl-Coenzyme A: cholesterol acyltransferase) 1, encoded by Soat1.
- R group 2 Coenzyme A homo sapiens + Chsterol c -> CoA + Cholesterol ester in the endoplasmic reticulum. Sterol O-acyltransferase (acyl-Coenzyme A: cholesterol acyltransferase) 1, encoded by Soat1.
- Zymosterol C27H44O -> 5alpha-Cholesta-7,24-dien-3beta-ol in the endoplasmic reticulum. 3-beta-hydroxysteroid-delta(8),delta(7)-isomerase (EC 5.3.3.5), encoded by Ebp.
- 5alpha-Cholesta-7,24-dien-3beta-ol + FADH2 -> FAD + 5alpha-Cholest-7-en-3beta-ol in the endoplasmic reticulum. 24-dehydrocholesterol reductase [Precursor], encoded by Dhcr24.
- 5alpha-Cholesta-7,24-dien-3beta-ol + H+ + NADPH + O2 -> 7-Dehydrodesmosterol + 2 H2O + NADP+ in the endoplasmic reticulum. Lathosterol oxidase, encoded by Sc5d.
- 7-Dehydrodesmosterol + H+ + NADPH -> Desmosterol; 3beta-cholesta-5,24-dien-3-ol + NADP+ in the endoplasmic reticulum. 7-dehydrocholesterol reductase (EC 1.3.1.21), encoded by Dhcr7.
- Desmosterol; 3beta-cholesta-5,24-dien-3-ol + FADH2 -> Chsterol c + FAD in the endoplasmic reticulum. 24-dehydrocholesterol reductase [Precursor], encoded by Dhcr24.
- 4 Methylzymosterol intermediate 2 C28H44O + NAD+ + O2 -> CO2 + H+ + NADH + Zymosterol intermediate 2 C27H42O in the endoplasmic reticulum. C-4 methyl sterol oxidase, encoded by Msmo1 or Nsdhl.
- 4 Methylzymosterol intermediate 1 C29H46O3 + NAD+ -> 4 Methylzymosterol intermediate 2 C28H44O + CO2 + H+ + NADH in the endoplasmic reticulum. C-3 sterol dehydrogenase (4-methylzymosterol) (EC 5.3.3.1), encoded by Nsdhl.
- Dimethylallyl diphosphate + Isopentenyl diphosphate -> Geranyl diphosphate + Diphosphate in the glyoxysome. Dimethylallyltranstransferase (EC 2.5.1.1), encoded by Fdps.
- Geranyl diphosphate + Isopentenyl diphosphate -> Farnesyl diphosphate + Diphosphate in the glyoxysome. Geranyltranstransferase (EC 2.5.1.10), encoded by Fdps.
- Farnesyl diphosphate + Isopentenyl diphosphate -> Geranylgeranyl diphosphate C20H33O7P2 + Diphosphate in the cytosol. Farnesyltranstransferase (EC 2.5.1.29), encoded by Ggps1.
- 2 H+ + Hydroxymethylglutaryl CoA C27H39N7O20P3S + 2 NADPH -> CoA + R Mevalonate C6H11O4 + 2 NADP+ in the endoplasmic reticulum. Hydroxymethylglutaryl CoA reductase (ir) (EC 1.1.1.34), encoded by Hmgcr.
- Hydroxymethylglutaryl CoA C27H39N7O20P3S -> Acetoacetate + Acetyl-CoA in the mitochondria. Hydroxymethylglutaryl-CoA lyase (EC 4.1.3.4), encoded by Hmgcl or Hmgcll1.
- Hydroxymethylglutaryl CoA C27H39N7O20P3S -> Acetoacetate + Acetyl-CoA in the glyoxysome. Hydroxymethylglutaryl-CoA lyase (EC 4.1.3.4), encoded by Hmgcl.
- 2 Acetyl-CoA -> Acetoacetyl-CoA + CoA in the glyoxysome. Acetyl-CoA:acetyl-CoA C-acetyltransferase (EC 2.3.1.9), encoded by Acat3.
- 2 H+ + Lanosterol C30H50O + 3 NADPH + 3 O2 -> 4 4 dimethylcholesta 8 14 24 trienol C29H46O + Formate + 4 H2O + 3 NADP+ in the cytosol. Cytochrome P450 lanosterol 14 alpha demethylase  NADP, encoded by Cyp4f17.
- 2 H+ + Lanosterol C30H50O + 3 NADPH + 3 O2 -> 4 4 dimethylcholesta 8 14 24 trienol C29H46O + Formate + 4 H2O + 3 NADP+ in the endoplasmic reticulum. Cytochrome P450 lanosterol 14-alpha-demethylase, encoded by Cyp51.
- Chsterol c + H+ + NADPH + O2 <-> 20alpha-hydroxy cholesterol + H2O + NADP+ in the mitochondria. Cholesterol monooxygenase (EC 1.14.15.6), no gene assigned.
- R group 1 Coenzyme A homo sapiens + Chsterol c -> CoA + Cholesterol ester in the cytosol. Sterol O-acyltransferase (acyl-Coenzyme A: cholesterol acyltransferase) 1, encoded by Soat1.
- R group 2 Coenzyme A homo sapiens + Chsterol c -> CoA + Cholesterol ester in the cytosol. Sterol O-acyltransferase (acyl-Coenzyme A: cholesterol acyltransferase) 1, encoded by Soat1.
- 2 Farnesyl diphosphate + H+ + NADPH -> NADP+ + 2 Diphosphate + Squalene C30H50 in the endoplasmic reticulum. Squalene synthase (EC 2.5.1.21), encoded by Fdft1.
- H+ + NADPH + O2 + Squalene C30H50 -> S Squalene 2 3 epoxide C30H50O + H2O + NADP+ in the endoplasmic reticulum. Squalene epoxidase  endoplasmic reticular  NADP (EC 1.14.13.132, 1.14.14.17, 1.14.99.7), encoded by Sqle.

Genes: Acat3, Nsdhl, Hsd17b4, Msmo1, Dhcr24, Dhcr7, Fdps, Ebp, Ggps1, Hmgcr, Hmgcl, Hmgcll1, Cyp4f17, Cyp51, Sc5d, Soat1, Sqle, Fdft1

Subsystem: Cholesterol metabolism